AGORA2 Klebsiella oxytoca 11492 1: Pentose and glucuronate interconversions
Organism: Klebsiella oxytoca 11492 1
17 reactions and 22 genes.
Reactions are grouped by the subsystem they have in other AGORA2 strains.

1. arabinose-5-phosphate isomerase (A5PISO), EC 5.3.1.13
   D-ribulose 5-phosphate(2-) <=> D-Arabinose 5-phosphate  (cytoplasm)
   Genes: O3W_RS0126575

2. D-arabitol dehydrogenase (ABTDG), EC 1.1.1.11
   D-Arabitol + NAD+ <=> H+ + NADH + D-xylulose  (cytoplasm)
   Genes: O3W_RS0119540

3. xylose isomerase (XYLI1), EC 5.3.1.5
   aldehydo-D-xylose <=> D-xylulose  (cytoplasm)
   Genes: O3W_RS0103910

4. altronate hydrolase (ALTRH), EC 4.2.1.7
   D-Altronate => 2-Dehydro-3-deoxy-D-gluconate + H2O  (cytoplasm)
   Genes: O3W_RS0107280

5. 2-dehydro-3-deoxygluconokinase (DDGLK), EC 2.7.1.178, 2.7.1.45
   2-Dehydro-3-deoxy-D-gluconate + ATP => 2-Dehydro-3-deoxy-D-gluconate 6-phosphate + ADP + H+  (cytoplasm)
   Genes: O3W_RS0101995

6. L-arabinose isomerase (ARAI), EC 5.3.1.4
   L-arabinose <=> L-Ribulose  (cytoplasm)
   Genes: O3W_RS0101475

7. glucuronate isomerase (D-glucuronate) (GUI1), EC 5.3.1.12
   D-glucuronate <=> D-Fructuronate  (cytoplasm)
   Genes: O3W_RS0107285

8. Mannonate oxidoreductase (MANAO), EC 1.1.1.57
   D-Mannonate + NAD+ <=> D-Fructuronate + H+ + NADH  (cytoplasm)
   Genes: O3W_RS0123475 or O3W_RS0123885 or O3W_RS0115030

9. glucuronate isomerase (D-galacturonate) (GUI2), EC 5.3.1.12
   D-Galacturonate <=> D-Tagaturonate  (cytoplasm)
   Genes: O3W_RS0107285

10. tagaturonate reductase (TAGURr), EC 1.1.1.58
   D-Altronate + NAD+ <=> H+ + NADH + D-Tagaturonate  (cytoplasm)
   Genes: O3W_RS0120420 or O3W_RS0114650

11. 3-keto-L-gulonate 6-phosphate decarboxylase (KG6PDC), EC 4.1.1.85
   3-keto-L-gulonate-6-phosphate + H+ => CO2 + L-Xylulose 5-phosphate  (cytoplasm)
   Genes: O3W_RS0121255

12. L-ribulose-5-phosphate 3-epimerase (RB5PE)
   L-Ribulose 5-phosphate <=> L-Xylulose 5-phosphate  (cytoplasm)
   Genes: 1134455.3.4878_38.peg or 1134455.3.5543_38.peg

13. Lacaldehyde reductase (R-propane-1,2-diol forming), NADPH (LCARRy), EC 1.1.1.21
   H+ + (R)-lactaldehyde + NADPH <=> (R)-propane-1,2-diol + NADP+  (cytoplasm)
   Genes: O3W_RS0127545

14. D-mannonate hydrolyase (MNNH), EC 4.2.1.8
   D-Mannonate => 2-Dehydro-3-deoxy-D-gluconate + H2O  (cytoplasm)
   Genes: O3W_RS0123880 or O3W_RS0126510

15. L-ribulose-phosphate 4-epimerase (RBP4E), EC 5.1.3.4
   L-Ribulose 5-phosphate <=> D-xylulose 5-phosphate(2-)  (cytoplasm)
   Genes: O3W_RS0101470 or O3W_RS0106170

16. ribitol dehydrogenase (RBTDG), EC 1.1.1.56
   NAD+ + D-ribitol <=> H+ + NADH + D-ribulose  (cytoplasm)
   Genes: O3W_RS0119555

17. Rhamnulokinase (RMK2), EC 2.7.1.5
   ATP + L-xylulose <=> ADP + H+ + L-Xylulose 1-phosphate  (cytoplasm)
   Genes: O3W_RS0124470

Genes: O3W_RS0126575, O3W_RS0119540, O3W_RS0107280, O3W_RS0101475, O3W_RS0101995, O3W_RS0107285, O3W_RS0121255, O3W_RS0127545, O3W_RS0123475, O3W_RS0123885, O3W_RS0115030, O3W_RS0123880, O3W_RS0126510, 1134455.3.4878_38.peg, 1134455.3.5543_38.peg, O3W_RS0101470, O3W_RS0106170, O3W_RS0119555, O3W_RS0124470, O3W_RS0120420, O3W_RS0114650, O3W_RS0103910